AGORA 1.03 Serratia marcescens Db11: Vitamin B12 metabolism
Organism: Serratia marcescens Db11
16 reactions and 9 genes.

reaction | equation | compartment | EC | gene rule | PMID
CBIAT: Cobinamide adenyltransferase | ATP + Cobinamide + H+ <=> Adenosyl cobinamide + triphosphate(5-) | cytosol | 2.5.1.17 | g.245248.CDS.1193 | -
ADOCBIK: Adenosyl cobinamide kinase | Adenosyl cobinamide + ATP => Adenosyl cobinamide phosphate + ADP + H+ | cytosol | 2.7.1.156 | unknown gene | -
ACBIPGT: Adenosyl cobinamide phosphate guanyltransferase | Adenosyl cobinamide phosphate + GTP + H+ => Adenosine-GDP-cobinamide + Diphosphate | cytosol | 2.7.7.62 | unknown gene | -
ADOCBLS: Adenosylcobalamin 5-phosphate synthase | Adenosine-GDP-cobinamide + N1-(alpha-D-ribosyl)-5,6-dimethylbenzimidazole => Adenosylcobalamin + GMP + H+ | cytosol | 2.7.8.26 | unknown gene | -
CPC8MM: precorrin-8X methylmutase | cobalt-precorrin 8 <=> Cobyrinate | cytosol | 5.4.99.60 | g.245248.CDS.739 | -
CPPPGO2: Oxygen Independent coproporphyrinogen-III oxidase | 2 S-Adenosyl-L-methionine + Coproporphyrinogen III => 2 CO2 + 2 5-Deoxyadenosine + 2 L-methionine + Protoporphyrinogen IX | cytosol | 1.3.98.3, 1.3.99.22 | g.245248.CDS.4131 | -
PPPGO3: protoporphyrinogen oxidase (anaerobic) | 3 Fumarate + Protoporphyrinogen IX => Protoporphyrin + 3 Succinate | cytosol | 1.3.3.4 | g.245248.CDS.4001 | -
CYRDAR: cob(II)yrinic acid a,c-diamide reductase | 2 Cob(II)yrinate a,c diamide + NADH => 2 Cob(I)yrinate a,c diamide + H+ + NAD+ | cytosol | - | 615.1.peg.902 | -
CYRDAAT: cob(I)yrinic acid a,c-diamide adenosyltransferase | ATP + Cob(I)yrinate a,c diamide + H+ => Adenosyl cobyrinate diamide + triphosphate(5-) | cytosol | 2.5.1.17 | 615.1.peg.902 | -
PC8XM: precorrin-8X methylmutase | H+ + Precorrin 8 => Hydrogenobyrinate | cytosol | 5.4.99.61 | g.245248.CDS.739 | -
RZ5PP: alpha-ribazole 5-phosphate phosphatase | N1-(5-Phospho-alpha-D-ribosyl)-5,6-dimethylbenzimidazole + H2O => phosphate + N1-(alpha-D-ribosyl)-5,6-dimethylbenzimidazole | cytosol | 3.1.3.73 | unknown gene | -
UPP3MT3: S adenosyl L methionine uroporphyrinogen III C methyltransferase | S-Adenosyl-L-methionine + Uroporphyrinogen III <=> S-Adenosyl-L-homocysteine + H+ + Precorrin 1 | cytosol | - | g.245248.CDS.3488 or g.245248.CDS.253 | -
P1CM: S adenosyl L methionine precorrin 1 C methyltransferase | S-Adenosyl-L-methionine + Precorrin 1 <=> S-Adenosyl-L-homocysteine + dihydrosirohydrochlorin | cytosol | - | g.245248.CDS.253 or g.245248.CDS.3488 | -
SHCHCC: sirohydrochlorin cobaltochelatase | Co2+ + dihydrosirohydrochlorin => cobalt-precorrin 2 + 3 H+ | cytosol | 4.99.1.3 | 615.1.peg.1791 or 615.1.peg.3991 | -
SHCHD2: sirohydrochlorin dehydrogenase (NAD) | dihydrosirohydrochlorin + NAD+ => H+ + NADH + sirohydrochlorin | cytosol | 1.3.1.76 | unknown gene | -
SHCHF: sirohydrochlorin ferrochelatase | Fe2+ + sirohydrochlorin => 3 H+ + Siroheme | cytosol | 4.99.1.4 | g.245248.CDS.3488 or g.245248.CDS.253 | -

Genes: g.245248.CDS.1193, g.245248.CDS.739, g.245248.CDS.4131, 615.1.peg.902, g.245248.CDS.253, g.245248.CDS.3488, g.245248.CDS.4001, 615.1.peg.1791, 615.1.peg.3991